N2E2_metabolic_model_Dmed_v2_KBase_model (oerbilgin/sandbox): genome-scale metabolic model of an organism or community that the file does not name
File oerbilgin_1470156173615-N2E2_metabolic_model_Dmed_v2-SBML.xml in the GitHub repository oerbilgin/sandbox.

The model has 1799 reactions, 1850 metabolites and 1294 genes. Metabolites by compartment: cytosol_0 1594, extracellular_0 256.
The model file names no subsystems; reactions are grouped by the subsystem or pathway that their identifiers have in BiGG, VMH, KEGG or MetaCyc, so a group may be only a fragment of its pathway.

Subsystems (reactions, genes):
- Reactions with no subsystem: 484, 430
- Transport: 156, 251
- Exchange and demand reactions: 131, 0
- Purine metabolism: 71, 58
- Pyrimidine metabolism: 47, 52
- Arginine and proline metabolism: 41, 66
- Porphyrin and chlorophyll metabolism: 37, 34
- Fatty acid biosynthesis: 36, 41
- Glycine, serine and threonine metabolism: 29, 70
- Valine, leucine and isoleucine degradation: 24, 39
- Glycolysis / Gluconeogenesis: 23, 49
- Glyoxylate and dicarboxylate metabolism: 23, 47
- Cysteine and methionine metabolism: 21, 30
- Pentose phosphate pathway: 21, 27
- Histidine metabolism: 20, 37
- Phenylalanine, tyrosine and tryptophan biosynthesis: 19, 32
- Fatty acid elongation: 18, 26
- Lipopolysaccharide biosynthesis: 18, 15
- Alanine, aspartate and glutamate metabolism: 17, 37
- Nicotinate and nicotinamide metabolism: 17, 24
- Ubiquinone and other terpenoid-quinone biosynthesis: 15, 26
- Phenylalanine metabolism: 14, 27
- Lysine degradation: 14, 20
- Folate biosynthesis: 13, 12
- Propanoate metabolism: 13, 14
- Pantothenate and CoA biosynthesis: 13, 14
- Terpenoid backbone biosynthesis: 13, 9
- Amino sugar and nucleotide sugar metabolism: 13, 13
- Benzoate degradation: 12, 15
- Fructose and mannose metabolism: 12, 14
- Vitamin B6 metabolism: 12, 14
- Tyrosine metabolism: 12, 17
- Valine, leucine and isoleucine biosynthesis: 12, 8
- Pyruvate metabolism: 11, 15
- Citrate cycle (TCA cycle): 11, 14
- Pentose and glucuronate interconversions: 11, 23
- beta-Alanine metabolism: 10, 40
- Biosynthesis of unsaturated fatty acids: 10, 1
- One carbon pool by folate: 10, 7
- Riboflavin metabolism: 9, 10
- Glycerophospholipid metabolism: 9, 11
- Ascorbate and aldarate metabolism: 9, 11
- Inositol phosphate metabolism: 9, 13
- Glutathione metabolism: 8, 12
- Starch and sucrose metabolism: 8, 6
- Lysine biosynthesis: 8, 7
- Peptidoglycan biosynthesis: 7, 5
- Streptomycin biosynthesis: 7, 14
- Tryptophan metabolism: 7, 15
- Primary bile acid biosynthesis: 7, 12
- Nitrogen metabolism: 7, 13
- Fatty Acid Degradation: 7, 35
- Naphthalene degradation: 7, 10
- Chlorocyclohexane and chlorobenzene degradation: 6, 3
- Thiamine metabolism: 6, 6
- Anthocyanin biosynthesis: 6, 1
- Biotin metabolism: 6, 9
- Phenylpropanoid biosynthesis: 5, 2
- Retinol metabolism: 5, 9
- Carbon fixation in photosynthetic organisms: 5, 7
- Aminobenzoate degradation: 5, 6
- Galactose metabolism: 5, 9
- Limonene and pinene degradation: 4, 5
- Methane metabolism: 4, 5
- Geraniol degradation: 4, 11
- D-Glutamine and D-glutamate metabolism: 4, 7
- Synthesis and degradation of ketone bodies: 4, 8
- Butanoate metabolism: 4, 20
- Sulfur metabolism: 4, 6
- Taurine and hypotaurine metabolism: 4, 6
- alpha-Linolenic acid metabolism: 3, 8
- Atrazine degradation: 3, 4
- Steroid biosynthesis: 3, 4
- Ether lipid metabolism: 3, 3
- Selenocompound metabolism: 3, 3
- Drug metabolism - other enzymes: 3, 3
- Polycyclic aromatic hydrocarbon degradation: 3, 4
- Chloroalkane and chloroalkene degradation: 3, 9
- Drug metabolism - cytochrome P450: 3, 7
- Glycerolipid metabolism: 3, 21
- Flavone and flavonol biosynthesis: 2, 2
- Caprolactam degradation: 2, 2
- glycerol-3-phosphate to cytochrome bo oxidase electron transfer: 2, 1
- Lipid A-core biosynthesis (E. coli K-12): 2, 2
- Fluorobenzoate degradation: 2, 1
- Phosphonate and phosphinate metabolism: 2, 3
- Carbon fixation pathways in prokaryotes: 2, 5
- Cyanoamino acid metabolism: 2, 3
- Arachidonic acid metabolism: 2, 1
- D-Arginine and D-ornithine metabolism: 2, 6
- superpathway of chorismate metabolism: 2, 3
- adenosylcobalamin biosynthesis II (aerobic): 2, 3
- D-Alanine metabolism: 2, 2
- Toluene degradation: 2, 9
- aerobic respiration I (cytochrome c): 2, 7
- Xylene degradation: 2, 1
- Zeatin biosynthesis: 2, 1
- long-chain fatty acid activation: 2, 15
- Biosynthesis of siderophore group nonribosomal peptides: 1, 6
- superpathway of purines degradation in plants: 1, 1
- homospermidine biosynthesis: 1, 1
- superpathway of (Kdo)2-lipid A biosynthesis: 1, 2
- Ethylbenzene degradation: 1, 1
- (aminomethyl)phosphonate degradation: 1, 1
- kievitone detoxification: 1, 1
- Tropane, piperidine and pyridine alkaloid biosynthesis: 1, 1
- anaerobic aromatic compound degradation (Thauera aromatica): 1, 1
- iron reduction and absorption: 1, 1
- pyruvate fermentation to opines: 1, 1
- fructan biosynthesis: 1, 2
- Steroid hormone biosynthesis: 1, 1
- glycerol degradation I: 1, 1
- citrate lyase activation: 1, 2
- Butirosin and neomycin biosynthesis: 1, 3
- superpathway of phospholipid biosynthesis I (bacteria): 1, 3
- Isoquinoline alkaloid biosynthesis: 1, 1
- Clavulanic acid biosynthesis: 1, 1
- acetyl-CoA fermentation to butanoate II: 1, 2
- Lipoic acid metabolism: 1, 1
- Indole alkaloid biosynthesis: 1, 1
- DDT degradation: 1, 1
- superoxide radicals degradation: 1, 2
- choline-O-sulfate degradation: 1, 1
- TCA cycle VII (acetate-producers): 1, 2
- rubber biosynthesis: 1, 1
- sophoraflavanone G biosynthesis: 1, 1
- D-galacturonate degradation II: 1, 1
- formaldehyde oxidation II (glutathione-dependent): 1, 1
- aromatic biogenic amine degradation (bacteria): 1, 1
- heterolactic fermentation: 1, 1
- superpathway of phospholipid biosynthesis II (plants): 1, 1
- ATP biosynthesis: 1, 5
- Stilbenoid, diarylheptanoid and gingerol biosynthesis: 1, 1
- Dioxin degradation: 1, 1
- Penicillin and cephalosporin biosynthesis: 1, 1
- L-carnitine degradation II: 1, 1
- superpathway of methylglyoxal degradation: 1, 1
- L-methionine degradation II: 1, 1
- acetoin degradation: 1, 3
- enterobacterial common antigen biosynthesis: 1, 1
- Metabolism of xenobiotics by cytochrome P450: 1, 7
- Glycosphingolipid biosynthesis - ganglio series: 1, 1
- L-methionine salvage from L-homocysteine: 1, 1
- L-lysine biosynthesis V: 1, 3
- L-valine degradation I: 1, 1
- Sesquiterpenoid and triterpenoid biosynthesis: 1, 1
- superpathway of cytosolic glycolysis (plants), pyruvate dehydrogenase and TCA cycle: 1, 4
- Styrene degradation: 1, 3
- arsenic detoxification (mammals): 1, 1
- superpathway of histidine, purine, and pyrimidine biosynthesis: 1, 1
- C5-Branched dibasic acid metabolism: 1, 1
- Polyketide sugar unit biosynthesis: 1, 3
- L-cysteine degradation III: 1, 1
- superpathway of purine nucleotides de novo biosynthesis II: 1, 1
- pentose phosphate pathway (oxidative branch) I: 1, 2
- 2'-deoxymugineic acid phytosiderophore biosynthesis: 1, 1
- L-lysine biosynthesis I: 1, 0

Biomass reaction GramNegativeBiomass auto biomass: 0.0761465 L-Cysteine + 0.00309647 GSH + 0.0160207 TTP + 0.00309647 Calomide + 0.00309647 Ubiquinone-8 + 0.00309647 Zn2+ + 0.0841036 CTP + 0.00309647 NADP + 0.285438 L-Lysine + 0.00309647 Putrescine + 0.00309647 10-Formyltetrahydrofolate + 0.010648 Dianteisoheptadecanoylphosphatidylglycerol + 0.00309647 CoA + 0.0250106 Bactoprenyl diphosphate + 0.127801 L-Methionine + 0.0250106 Peptidoglycan polymer (n subunits) + 0.00309647 Mn2+ + 0.184355 L-Proline + 35.5403 H2O + 0.00309647 Co2+ + 0.00309647 Ca2+ + 0.00309647 Riboflavin + 0.010648 Dianteisoheptadecanoylphosphatidylethanolamine + 0.0160207 dATP + RNA transcription + 0.219088 L-Glutamine + 0.375389 L-Leucine + 0.00309647 Cl- + 0.241799 L-Isoleucine + 0.010648 Isoheptadecanoylcardiolipin (B. subtilis) + 0.50987 Glycine + 0.0160207 dCTP + 0.120677 L-Tyrosine + 0.211073 L-Threonine + 0.010648 Diisoheptadecanoylphosphatidylethanolamine + 0.200831 L-Aspartate + 0.00309647 TPP + 0.010648 Anteisoheptadecanoylcardiolipin (B. subtilis) + 0.00309647 Siroheme + 0.135407 GTP + 0.00309647 fe3 + 0.179456 L-Serine + 0.352233 L-Valine + 0.0792636 L-Histidine + 0.010648 Diisoheptadecanoylphosphatidylglycerol + 0.00309647 2-Demethylmenaquinone 8 + 0.0160207 dGTP + 0.00309647 ACP + 0.219088 L-Glutamate + 0.200831 L-Asparagine + 0.00309647 Pyridoxal phosphate + 0.00309647 S-Adenosyl-L-methionine + 0.00309647 K+ + 0.00309647 Cu2+ + 0.246697 L-Arginine + 40.1102 ATP + 0.00309647 Menaquinone 8 + 0.00309647 Sulfate + 0.00309647 Heme + 0.0908319 UTP + 0.00309647 FAD + 0.427934 L-Alanine + 0.0472019 L-Tryptophan + 0.00309647 Mg + 0.00309647 Tetrahydrofolate + 0.154519 L-Phenylalanine + 0.010648 Phosphatidylglycerol dioctadecanoyl + DNA replication + 0.010648 phosphatidylethanolamine dioctadecanoyl + 0.00309647 5-Methyltetrahydrofolate + 0.010648 Stearoylcardiolipin (B. subtilis) + Protein biosynthesis + 0.00309647 NAD + 0.00309647 Spermidine + 0.00309647 Fe2+ + 0.0250106 core oligosaccharide lipid A => 0.484601 PPi + 0.00309647 Dimethylbenzimidazole + 0.00309647 Cobinamide + Biomass + 0.0250106 Peptidoglycan polymer (n-1 subunits) + 39.9969 Phosphate + 0.00309647 apo-ACP + 40 H+ + 40 ADP